One subsystem of EMBL GEMs Bhargavaea cecembensis B C2, a genome-scale metabolic model of Bhargavaea cecembensis B C2: 16 reactions and 20 genes.
The model file names no subsystems; reactions are grouped by the subsystem or pathway that their identifiers have in BiGG, VMH, KEGG or MetaCyc, so a group may be only a fragment of its pathway.

- Ethanol + Nicotinamide adenine dinucleotide phosphate <=> Acetaldehyde + H+ + Nicotinamide adenine dinucleotide phosphate - reduced in the cytosol. Alcohol dehydrogenase (ethanol, NADP) (EC 1.1.1.1, 1.1.1.184, 1.1.1.2), encoded by WP_040224566.1 or WP_040225432.1.
- D-Glycerate 2-phosphate <=> H2O + Phosphoenolpyruvate in the cytosol. Enolase (EC 4.2.1.11), encoded by WP_040224682.1.
- ADP + H+ + Phosphoenolpyruvate => ATP + Pyruvate in the cytosol. Pyruvate kinase (EC 2.7.1.40), encoded by WP_040229149.1.
- Coenzyme A + Nicotinamide adenine dinucleotide + Pyruvate => Acetyl-CoA + CO2 + Nicotinamide adenine dinucleotide - reduced in the cytosol. Pyruvate dehydrogenase (EC 2.3.1.12), encoded by (WP_040227901.1 and WP_040227902.1 and WP_040227903.1) or (WP_040227900.1 and WP_040227901.1 and WP_040227902.1 and WP_040227903.1).
- Nicotinamide adenine dinucleotide + Dihydrolipolprotein => H+ + Nicotinamide adenine dinucleotide - reduced + Lipoylprotein in the cytosol. Glycine-cleavage complex (EC 1.8.1.4), encoded by WP_040227903.1.
- ATP + D-Glucose => ADP + D-Glucose 6-phosphate + H+ in the cytosol. Hexokinase (D-glucose:ATP) (EC 2.7.1.2), encoded by WP_040226748.1 or WP_040227163.1.
- D-Glycerate 2-phosphate <=> 3-Phospho-D-glycerate in the cytosol. Phosphoglycerate mutase (EC 5.4.2.12), encoded by WP_040224684.1 or WP_040226550.1 or WP_040229110.1.
- D-Fructose 1,6-bisphosphate <=> Dihydroxyacetone phosphate + Glyceraldehyde 3-phosphate in the cytosol. Fructose-bisphosphate aldolase (EC 4.1.2.13), encoded by WP_040227604.1.
- Dihydroxyacetone phosphate <=> Glyceraldehyde 3-phosphate in the cytosol. Triose-phosphate isomerase (EC 5.3.1.1), encoded by WP_040224867.1.
- Glyceraldehyde 3-phosphate + Nicotinamide adenine dinucleotide + Phosphate <=> 3-Phospho-D-glyceroyl phosphate + H+ + Nicotinamide adenine dinucleotide - reduced in the cytosol. Glyceraldehyde-3-phosphate dehydrogenase (EC 1.2.1.59), encoded by WP_040224686.1.
- 3-Phospho-D-glyceroyl phosphate + H+ + Nicotinamide adenine dinucleotide phosphate - reduced => Glyceraldehyde 3-phosphate + Nicotinamide adenine dinucleotide phosphate + Phosphate in the cytosol. Glyceraldehyde-3-phosphate dehydrogenase (NAD(P)+) (phosphorylating) (EC 1.2.1.59), encoded by WP_040229132.1.
- D-Fructose 1,6-bisphosphate + H2O => D-Fructose 6-phosphate + Phosphate in the cytosol. Fructose-bisphosphatase (EC 3.1.3.11), encoded by WP_040227613.1.
- ATP + D-Fructose 6-phosphate => ADP + D-Fructose 1,6-bisphosphate + H+ in the cytosol. Phosphofructokinase (EC 2.7.1.11), encoded by WP_040229150.1.
- Glycogen + Phosphate => D-Glucose 1-phosphate in the cytosol. Glycogen phosphorylase, no gene assigned.
- ATP + D-Glucose 1-phosphate + H+ => ADPglucose + Diphosphate in the cytosol. Glucose-1-phosphate adenylyltransferase (EC 2.7.7.27), no gene assigned.
- ADPglucose => ADP + Glycogen + H+ in the cytosol. Glycogen synthase (ADPGlc) (EC 2.4.1.21), encoded by WP_040228381.1.

Genes: WP_040224566.1, WP_040225432.1, WP_040224682.1, WP_040227604.1, WP_040227613.1, WP_040224686.1, WP_040229132.1, WP_040227903.1, WP_040228381.1, WP_040226748.1, WP_040227163.1, WP_040227901.1, WP_040227902.1, WP_040227900.1, WP_040229150.1, WP_040224684.1, WP_040226550.1, WP_040229110.1, WP_040229149.1, WP_040224867.1

Subsystem: Glycolysis / Gluconeogenesis